Methane metabolism in Intestinimonas butyriciproducens
Subsystem of . (ModelSEED/MicrobiomeNotebooks), a genome-scale metabolic model of Intestinimonas butyriciproducens. It holds 16 reactions and 4 genes.
The model file names no subsystems; reactions are grouped by the subsystem or pathway that their identifiers have in BiGG, VMH, KEGG or MetaCyc, so a group may be only a fragment of its pathway.

1. S-(hydroxymethyl)glutathione synthase (rxn04791_c0), EC 4.4.1.22
   GSH + Formaldehyde <-> S-(Hydroxymethyl)glutathione  (cytosol)

2. (R)-(homo)3citrate dehydratase (rxn10596_c0), EC 4.2.1.114
   (R)-(homo)3citrate -> H2O + cis-(homo)3aconitate  (cytosol)

3. cis-(homo)3aconitate hydrolase (rxn10469_c0), EC 4.2.1.114
   cis-(homo)3aconitate + H2O -> (-)threo-iso(homo)3citrate  (cytosol)

4. sulfopyruvate carboxy-lyase (rxn04026_c0), EC 4.1.1.79
   H+ + 3-Sulfopyruvate -> CO2 + Sulfoacetaldehyde  (cytosol)

5. rxn11858 (rxn11858_c0), EC 4.1.3.-
   2-Oxoadipate + H2O + Acetyl-CoA -> (R)-(homo)2citrate + CoA + H+  (cytosol)

6. (R)-(homo)2citrate dehydratase (rxn10595_c0), EC 4.2.1.114
   (R)-(homo)2citrate -> H2O + cis-(homo)2aconitate  (cytosol)

7. cis-(homo)2aconitate hydrolase (rxn10468_c0), EC 4.2.1.114
   cis-(homo)2aconitate + H2O -> (-)threo-iso(homo)2citrate  (cytosol)

8. 7-mercaptoheptanoylthreonine synthase (rxn10425_c0)
   ATP + L-Threonine + 7-mercaptoheptanoic acid -> ADP + Phosphate + H+ + 7-mercaptoheptanoylthreonine  (cytosol)

9. coenzyme b synthatse (rxn10475_c0), EC 2.7.1.-
   7-mercaptoheptanoylthreonine + ATP -> ADP + HTP  (cytosol)

10. (2S)-lactyl-2-diphospho-5'-guanosine:7,8-didemethyl-8-hydroxy-5-deazariboflavin lactylphosphotransferase (rxn16235_c0), EC 2.7.8.28
   7,8-didemethyl-8-hydroxy-5-deazariboflavin + lactyl-(2)-diphospho-(5')-guanosine -> H+ + GMP + 10-[(2S,3S,4R)-5-{[(1S)-1-carboxylatoethyl phosphonato]oxy}-2,3,4-trihydroxypentyl]-8-hydroxy- 2,4-dioxo-2H,3H,4H,10H-pyrimido[4,5-b]quinolin-3-ide  (cytosol)

11. L-glutamate:coenzyme F420-0 ligase (GDP-forming) (rxn16236_c0), EC 6.3.2.31
   10-[(2S,3S,4R)-5-{[(1S)-1-carboxylatoethyl phosphonato]oxy}-2,3,4-trihydroxypentyl]-8-hydroxy- 2,4-dioxo-2H,3H,4H,10H-pyrimido[4,5-b]quinolin-3-ide + L-Glutamate + GTP -> Coenzyme F420-1 + Phosphate + GDP + H+  (cytosol)

12. L-glutamate:coenzyme F420-1 ligase (GDP-forming) (rxn16237_c0), EC 6.3.2.34
   L-Glutamate + GTP + Coenzyme F420-1 -> Phosphate + GDP + H+ + Coenzyme F420  (cytosol)

13. L-glutamate:coenzyme gamma-F420-2 (ADP-forming) (rxn16238_c0), EC 6.3.2.32
   Coenzyme F420 + ATP + L-Glutamate -> ADP + Phosphate + H+ + 5-O-({[(2S)-1-{[(1S)-1-carboxylato-4-{[(1S)-1-carboxylato-4-{[(1S)-1,3-dicarboxylatopropyl]amino}-4-oxobutyl]amino}-4-oxobutyl]amino}-1-oxopropan-2-yl]oxy}phosphinato)-1-deoxy-1-(8-hydroxy-2,4-dioxo-2H-pyrimido[4,5-b]quinolin-3-id-10(4H)-yl)-D-ribitol  (cytosol)

14. ATP:D-fructose-6-phosphate 1-phosphotransferase (rxn00545_c0), EC 2.7.1.11
   ATP + D-fructose-6-phosphate -> ADP + H+ + D-fructose-1,6-bisphosphate  (cytosol)
   Genes: GDCFAC_06330 or GDCFAC_06335

15. D-Fructose-1,6-bisphosphate 1-phosphohydrolase (rxn00549_c0), EC 3.1.3.11
   H2O + D-fructose-1,6-bisphosphate -> Phosphate + D-fructose-6-phosphate  (cytosol)
   Genes: GDCFAC_09180

16. D-fructose-1,6-bisphosphate D-glyceraldehyde-3-phosphate-lyase (glycerone-phosphate-forming) (rxn00786_c0), EC 4.1.2.13
   D-fructose-1,6-bisphosphate <-> Glycerone-phosphate + Glyceraldehyde3-phosphate  (cytosol)
   Genes: GDCFAC_06340